AGORA2 Lactobacillus fermentum ATCC 14931: Reactions with no subsystem
Organism: Lactobacillus fermentum ATCC 14931
1 reaction.

1. biomass525
   0.0078094 acyl carrier protein + 0.092476 Peptidoglycan polymer (n subunits) + 0.50006 L-alanine + 0.0078094 S-Adenosyl-L-methionine + 0.28827 L-arginine + 0.23468 L-asparagine + 0.23468 L-aspartate + 40.1701 ATP + 0.0078094 calcium(2+) + 0.0078094 Chloride + 0.0078094 Coenzyme A + 0.0078094 Co2+ + 0.12988 CTP + 0.0078094 Cu2+ + 0.08898 L-cysteine + 0.011747 dATP + 0.011747 dCTP + 0.011747 dGTP + DNA replication + 0.011747 dTTP + 0.0078094 Flavin adenine dinucleotide oxidized + 0.0078094 Fe2+ + 0.0078094 Fe3+ + 0.25601 L-glutamine + 0.25601 L-glutamate + 0.5958 Glycine + 0.001806 glycerol teichoic acid (n=45), linked, unsubstituted + 0.001806 glycerol teichoic acid (n=45), linked, D-ala substituted + 0.001806 glycerol teichoic acid (n=45), linked, glucose substituted + 0.2091 GTP + 34.7965 Water + 0.092623 L-histidine + 0.28255 L-isoleucine + 0.0078094 potassium + 0.43866 L-leucine + 0.33355 L-lysine + 0.14934 L-methionine + 0.0078094 magnesium + 0.0078094 Mn2+ + 0.0078094 Nicotinamide adenine dinucleotide + 0.0078094 Nicotinamide adenine dinucleotide phosphate + 0.18056 L-phenylalanine + 0.21543 L-proline + Protein biosynthesis + 0.0078094 Pyridoxal 5-phosphate + 0.0078094 Riboflavin + RNA transcription + 0.2097 L-serine + 0.0078094 sulfate + 0.001885 minor teichoic acid (acetylgalactosamine glucose phosphate, n=30) + 0.24665 L-threonine + 0.055157 L-tryptophan + 0.13425 L-tyrosine + 0.092476 Undecaprenyl diphosphate + 0.14027 UTP + 0.4116 L-valine + 0.0078094 Zinc → 0.092476 Peptidoglycan polymer (n-1 subunits) + 40 ADP + 0.0078094 apoprotein + Produced biomass + 40 proton + 39.9922 hydrogenphosphate + 0.6024 Diphosphate  (cytoplasm)